Aminosugar metabolism in Staphylococcus aureus M1224
Subsystem of AGORA2 Staphylococcus aureus M1224, a genome-scale metabolic model of Staphylococcus aureus M1224, version 2.01. It holds 13 reactions and 16 genes.

- N-acetylneuraminate => N-acetyl-D-mannosamine + Pyruvate in the cytosol. N-Acetylneuraminate lyase (EC 4.1.3.3), encoded by WWC_RS05355.
- N-acetyl-D-mannosamine + ATP => N-acetyl-D-mannosamine 6-phosphate(2-) + ADP + H+ in the cytosol. N-Acetyl-D-Mannosamine Kinase (EC 2.7.1.60), encoded by WWC_RS05360.
- N-acetyl-D-mannosamine 6-phosphate(2-) <=> N-acetyl-D-glucosamine 6-phosphate(2-) in the cytosol. N-acetylmannosamine 6-phosphate epimerase (EC 5.1.3.9), encoded by WWC_RS05370.
- N-acetyl-D-glucosamine 6-phosphate(2-) + H2O => Acetate + D-Glucosamine 6-phosphate in the cytosol. N-Acetylglucosamine-6-Phosphate Deacetylase (EC 3.5.1.25), encoded by WWC_RS07345.
- D-Glucosamine 6-phosphate + H2O => D-Fructose 6-phosphate + Ammonium in the cytosol. Glucosamine-6-Phosphate Deaminase (EC 3.5.99.6), encoded by WWC_RS06695.
- D-Fructose 6-phosphate + L-glutamine => D-Glucosamine 6-phosphate + L-glutamate in the cytosol. Glutamine-Fructose-6-Phosphate Transaminase (EC 2.6.1.16), encoded by 1169269.3.2039.peg.
- H2O + UDP-N-acetyl-alpha-D-glucosamine(2-) <=> N-acetyl-D-mannosamine + H+ + UDP in the cytosol. UDP-N-acetyl-D-glucosamine 2-epimerase (Hydrolysis) (EC 3.2.1.183, 5.1.3.14, 5.1.3.7), encoded by WWC_RS04595 or WWC_RS14300 or WWC_RS04640.
- N-Acetyl-D-glucosamine 1-phosphate + H+ + UTP => Diphosphate + UDP-N-acetyl-alpha-D-glucosamine(2-) in the cytosol. UDP-N-Acetylglucosamine Diphosphorylase (EC 2.7.7.23), encoded by 1169269.3.417_5_4.peg.
- UDP-N-acetyl-alpha-D-glucosamine(2-) <=> UDP-N-acetyl-D-mannosamine in the cytosol. UDP-N-acetylglucosamine 2-epimerase (EC 5.1.3.14), encoded by WWC_RS04595 or WWC_RS14300 or WWC_RS04640.
- UDP-N-acetyl-D-mannosamine + Undecaprenyl diphospho N-acetyl-glucosamine <=> N-Acetyl-beta-D-mannosaminyl-1,4-N-acetyl-D- glucosaminyldiphosphoundecaprenol + H+ + UDP in the cytosol. beta-1,4-N-acetylmannosaminyltransferase (EC 2.4.1.187), encoded by WWC_RS07020.
- H2O + 2 NAD+ + UDP-N-acetyl-D-mannosamine => 3 H+ + 2 NADH + UDP-N-acetyl-D-mannosaminouronate in the cytosol. UDP-N-acetyl-D-mannosamine oxidoreductase (EC 1.1.1.336), encoded by WWC_RS04635.
- UDP-N-acetyl-alpha-D-glucosamine(2-) <=> UDP-N-acetyl-D-galactosamine(2-) in the cytosol. UDP-N-Acetylglucosamine 4-Epimerase (EC 5.1.3.7), encoded by WWC_RS04630 or WWC_RS04455.
- Phosphoenolpyruvate + UDP-N-acetyl-alpha-D-glucosamine(2-) <=> phosphate + UDP-N-acetyl-3-O-(1-carboxyvinyl)-D-glucosamine in the cytosol. UDP-N-acetylglucosamine 1-carboxyvinyltransferase (EC 2.5.1.7), encoded by WWC_RS14245 or WWC_RS14365.